One subsystem of Lactobacillus salivarius DSM 20555 = ATCC 11741 (Tjmoutinho/Lactobacillus), a genome-scale metabolic model of Ligilactobacillus salivarius DSM 20555 = ATCC 11741: 10 reactions and 6 genes.
The model file names no subsystems; reactions are grouped by the subsystem or pathway that their identifiers have in BiGG, VMH, KEGG or MetaCyc, so a group may be only a fragment of its pathway.

- NADP + 5-10-Methylenetetrahydrofolate <=> NADPH + 5-10-Methenyltetrahydrofolate in the cytosol. 5,10-methylenetetrahydrofolate:NADP+ oxidoreductase (EC 1.5.1.5), encoded by 1423799_._3_._peg_._1278 and 1423799_._3_._peg_._1278.
- H2O + 5-10-Methenyltetrahydrofolate <=> H+ + 10-Formyltetrahydrofolate in the cytosol. 5,10-Methenyltetrahydrofolate 5-hydrolase(decyclizing) (EC 3.5.4.9), encoded by 1423799_._3_._peg_._84 or (1423799_._3_._peg_._1278 and 1423799_._3_._peg_._1278).
- ATP + Formate + Tetrahydrofolate <=> ADP + Phosphate + 10-Formyltetrahydrofolate in the cytosol. Formate:tetrahydrofolate ligase (ADP-forming) (EC 6.3.4.3), encoded by 1423799_._3_._peg_._84.
- 2 H+ + Tetrahydrofolate + N-Formyl-GAR <=> H2O + 5-10-Methenyltetrahydrofolate + GAR in the cytosol. rxn03005 (EC 2.1.2.2), encoded by 1423799_._3_._peg_._188.
- H2O + 5-10-Methenyltetrahydrofolate <=> H+ + 5-Formyltetrahydrofolate in the cytosol. S-Aminomethyldihydrolipoylprotein:(6S)-tetrahydrofolate aminomethyltransferase (ammonia-forming) (EC 2.1.2.10), encoded by 1423799_._3_._peg_._188.
- L-Glutamate + 5-Formyltetrahydrofolate <=> H+ + Tetrahydrofolate + N-Formyl-L-glutamate in the cytosol. 5-Formyltetrahydrofolate:L-glutamate N-formiminotransferase (EC 2.1.2.5), encoded by 1423799_._3_._peg_._1357.
- NADP + Tetrahydrofolate <=> NADPH + H+ + Dihydrofolate in the cytosol. 5,6,7,8-Tetrahydrofolate:NADP+ oxidoreductase (EC 1.5.1.3), encoded by 1423799_._3_._peg_._148.
- NADP + Dihydrofolate <=> NADPH + H+ + Folate in the cytosol. Dihydrofolate:NADP+ oxidoreductase (EC 1.5.1.3), encoded by 1423799_._3_._peg_._148.
- ATP + 5-Formyltetrahydrofolate => ADP + Phosphate + 5-10-Methenyltetrahydrofolate in the cytosol. 5-Formyltetrahydrofolate cyclo-ligase (ADP-forming) (EC 6.3.3.2), encoded by 1423799_._3_._peg_._1293.
- NADPH + H+ + 5-10-Methylenetetrahydrofolate => NADP + 5-Methyltetrahydrofolate in the cytosol. 5-methyltetrahydrofolate:NADP+ oxidoreductase (EC 1.5.1.20), no gene assigned.

Genes: 1423799_._3_._peg_._1278, 1423799_._3_._peg_._1357, 1423799_._3_._peg_._84, 1423799_._3_._peg_._1293, 1423799_._3_._peg_._188, 1423799_._3_._peg_._148

Subsystem: One carbon pool by folate